Arginine biosynthesis - Burkholderia sp. KJ006
KEGG pathway buk00220
Organism: Burkholderia sp. KJ006 (Prokaryotes > Bacteria > Betaproteobacteria > Burkholderia)
Genes are placed on KEGG's reference pathway by orthology. The organism may not use every step.
Class: Metabolism > Amino acid metabolism

Ornithine biosynthesis, glutamate => ornithine (module M00028, complete in this genome):
Step 1: L-Glutamate => N-Acetyl-L-glutamate. Acetyl-CoA + L-Glutamate <=> CoA + N-Acetyl-L-glutamate (R00259, EC 2.3.1.1). Catalysed by glutamate N-acetyltransferase / amino-acid N-acetyltransferase: MYA_0484; amino-acid N-acetyltransferase: MYA_1941.
Step 2: N-Acetyl-L-glutamate => N-Acetyl-L-glutamate 5-phosphate. ATP + N-Acetyl-L-glutamate <=> ADP + N-Acetyl-L-glutamate 5-phosphate (R02649, EC 2.7.2.8). Catalysed by acetylglutamate kinase: MYA_2856.
Step 3: N-Acetyl-L-glutamate 5-phosphate => N-Acetyl-L-glutamate 5-semialdehyde. N-Acetyl-L-glutamate 5-semialdehyde + Orthophosphate + NADP+ <=> N-Acetyl-L-glutamate 5-phosphate + NADPH + H+ (R03443, EC 1.2.1.38). Catalysed by N-acetyl-gamma-glutamyl-phosphate reductase: MYA_0234, MYA_3439.
Step 4: N-Acetyl-L-glutamate 5-semialdehyde => N-Acetylornithine. N-Acetylornithine + 2-Oxoglutarate <=> N-Acetyl-L-glutamate 5-semialdehyde + L-Glutamate (R02283, EC 2.6.1.11). Catalysed by acetylornithine/N-succinyldiaminopimelate aminotransferase: MYA_2256.
Step 5: N-Acetylornithine => L-Ornithine. N-Acetylornithine + H2O <=> Acetate + L-Ornithine (R00669, EC 3.5.1.16). Catalysed by acetylornithine deacetylase: MYA_5239, MYA_1744. Alternatively: N-Acetylornithine + L-Glutamate <=> L-Ornithine + N-Acetyl-L-glutamate (R02282, EC 2.3.1.35). Catalysed by glutamate N-acetyltransferase / amino-acid N-acetyltransferase: MYA_0484.

Arginine biosynthesis, ornithine => arginine (module M00844, complete in this genome):
Step 1: Carbamoyl phosphate + L-Ornithine => L-Citrulline. Carbamoyl phosphate + L-Ornithine <=> Orthophosphate + L-Citrulline (R01398, EC 2.1.3.3). Catalysed by ornithine carbamoyltransferase: MYA_2318.
Step 2: L-Citrulline + L-Aspartate => N-(L-Arginino)succinate. ATP + L-Citrulline + L-Aspartate <=> AMP + Diphosphate + N-(L-Arginino)succinate (R01954, EC 6.3.4.5). Catalysed by argininosuccinate synthase: MYA_3811.
Step 3: N-(L-Arginino)succinate => L-Arginine + Fumarate. N-(L-Arginino)succinate <=> Fumarate + L-Arginine (R01086, EC 4.3.2.1). Catalysed by argininosuccinate lyase: MYA_4747, MYA_2201.

Ornithine-ammonia cycle (module M00978, partly present):
Step 1: Ammonia => L-Glutamine. ATP + L-Glutamate + Ammonia <=> ADP + Orthophosphate + L-Glutamine (R00253, EC 6.3.1.2). Catalysed by glutamine synthetase: MYA_4994, MYA_1933, MYA_1950, MYA_2747.
Step 2: L-Glutamine => Carbamoyl phosphate. 2 ATP + L-Glutamine + HCO3- + H2O <=> 2 ADP + Orthophosphate + L-Glutamate + Carbamoyl phosphate (R00575, EC 6.3.5.5). Catalysed by carbamoyl-phosphate synthase large subunit: MYA_1170; carbamoyl-phosphate synthase small subunit: MYA_1168.
Step 3: Carbamoyl phosphate => L-Citrulline. Reaction R01398 (MYA_2318), as in step 1 of module M00844.
Step 4: L-Citrulline => N-(L-Arginino)succinate. Reaction R01954 (MYA_3811), as in step 2 of module M00844.
Step 5: N-(L-Arginino)succinate => L-Arginine. Reaction R01086 (MYA_4747, MYA_2201), as in step 3 of module M00844.
Step 6: L-Arginine => CO2 + Ammonia. Reaction R13308. No gene is listed for this step.

Further reactions:
* N-Acetyl-L-citrulline => L-Citrulline. N-Acetyl-L-citrulline + H2O <=> Acetate + L-Citrulline (R09107, EC 3.5.1.16). Catalysed by acetylornithine deacetylase: MYA_5239, MYA_1744.
* L-Glutamate <=> Ammonia. L-Glutamate + NAD+ + H2O <=> 2-Oxoglutarate + Ammonia + NADH + H+ (R00243, EC 1.4.1.2, 1.4.1.3). Catalysed by glutamate dehydrogenase (NAD(P)+): MYA_0577; glutamate dehydrogenase: MYA_4783.
* L-Glutamate <=> Ammonia. L-Glutamate + NADP+ + H2O <=> 2-Oxoglutarate + Ammonia + NADPH + H+ (R00248, EC 1.4.1.3). Catalysed by glutamate dehydrogenase (NAD(P)+): MYA_0577.
* L-Glutamine => Ammonia. L-Glutamine + H2O <=> L-Glutamate + Ammonia (R00256, EC 3.5.1.2, 6.3.5.5). Catalysed by glutaminase: MYA_2934; carbamoyl-phosphate synthase large subunit: MYA_1170; carbamoyl-phosphate synthase small subunit: MYA_1168.
* Urea <=> Urea-1-carboxylate. ATP + Urea + HCO3- <=> ADP + Orthophosphate + Urea-1-carboxylate (R00774, EC 6.3.4.6). Catalysed by urea/guanidine carboxylase: MYA_3512, MYA_5126.
* Urea-1-carboxylate => CO2. Urea-1-carboxylate + H2O <=> 2 CO2 + 2 Ammonia (R00005, EC 3.5.1.54). Catalysed by allophanate hydrolase: MYA_5127.
* Urea => Ammonia + HCO3-. Urea + 2 H2O <=> HCO3- + 2 Ammonia (R13420, EC 3.5.1.5). Catalysed by urease subunit alpha: MYA_0796; urease subunit beta: MYA_0797; urease subunit gamma: MYA_0798.
* 2-Oxoglutarate => L-Glutamate. L-Alanine + 2-Oxoglutarate <=> Pyruvate + L-Glutamate (R00258, EC 2.6.1.2). Catalysed by alanine-synthesizing transaminase: MYA_1648.

Modules complete in this genome:
* Ornithine biosynthesis, glutamate => ornithine (M00028)
* Arginine biosynthesis, ornithine => arginine (M00844)
